A KEGG organism pathway
Organism: Cereibacter sphaeroides 2.4.1 (Prokaryotes > Bacteria > Alphaproteobacteria > Cereibacter)
Genes are placed on KEGG's reference pathway by orthology. The organism may not use every step.

Genes
* RSP_0251: Outer membrane efflux protein [K12340]
* RSP_7361: Membrane-fusion protein [K11003]
* RSP_3852: ABC export transporter, fused inner membrane and ATPase subunits [K11004]
* SecD (RSP_1798): Protein-export membrane protein secD [K03072]
* secF (RSP_1799): protein translocase subunit secF [K03074]
* RSP_1705: protein translocase subunit secE/sec61 gamma [K03073]
* RSP_0367: protein translocase subunit secG [K03075]
* secY (RSP_1735): protein translocase subunit secY/sec61 alpha [K03076]
* YajC (RSP_1797): protein translocase subunit yajC [K03210]
* RSP_1064: protein translocase subunit yidC [K03217]
* secA (RSP_1169): protein translocase subunit secA [K03070; EC 7.4.2.8]
* ftsY (RSP_1843): signal recognition particle-docking protein FtsY [K03110]
* secB (RSP_1237): protein translocase subunit secB [K03071]
* ffh (RSP_1053): signal recognition particle subunit FFH/SRP54 (srp54) [K03106; EC 3.6.5.4]
* tatA (RSP_2540): twin-arginine translocation system protein, TatA [K03116]
* RSP_3102: putative sec-independent protein translocase protein, TatE [K03116]
* tatB (RSP_6059): twin-arginine translocation system protein, TatB [K03117]
* tatC (RSP_2541): twin-arginine translocation system protein, TatC [K03118]
* RSP_3489: Rhs element Vgr protein [K11904]
* RSP_3479: hemolysin-coregulated protein (uncharacterized) [K11903]
* RSP_3484: type VI secretion lipoprotein, VC_A0113 family [K11906]
* RSP_3487: type VI secretion protein IcmF [K11891]
* RSP_3486: putative outer membrane protein, OmpA family [K11892]
* RSP_3474: type VI secretion ATPase, ClpV1 family [K11907]
* RSP_3135: ppkA-related protein [K11912; EC 2.7.11.1]
* RSP_3483: FHA domain protein [K11913]

The pathway described above: Bacterial secretion system - Cereibacter sphaeroides 2.4.1
KEGG pathway rsp03070
Class: Environmental Information Processing > Membrane transport
